Fatty acid elongation in Saccharomyces cerevisiae S288C
Subsystem of Results_151006_Aerobic_0.25_iMM904_NADcorrected_1127_FTHFLm_Rintala_Aerobic (tlawrence3/Tasmanian-Devil), a genome-scale metabolic model of Saccharomyces cerevisiae S288C. It holds 6 reactions and 4 genes.
The model file names no subsystems; reactions are grouped by the subsystem or pathway that their identifiers have in BiGG, VMH, KEGG or MetaCyc, so a group may be only a fragment of its pathway.

reaction | equation | compartment | EC | gene rule | PMID
R_FAS80COA_L: Fatty acyl CoA synthase  n C80CoA   lumped reaction | Acetyl_CoA + 9 H + 3 Malonyl_CoA + 6 Nicotinamide adenine dinucleotide phosphate reduced -> 3 CO2 + 3 Coenzyme_A + 3 H2O + 6 NADP+ + Octanoyl CoA n C80CoA | cytosol | 2.3.1.86 | ACB1 [YGR037C] and ACC1 [YNR016C] and (FAS1 [YKL182W] and FAS2 [YPL231W]) | -
R_FAS100COA: Fatty acyl CoA synthase  n C100CoA | 3 H + Malonyl_CoA + 2 Nicotinamide adenine dinucleotide phosphate reduced + Octanoyl CoA n C80CoA -> CO2 + Coenzyme_A + Decanoyl CoA n C100CoA + H2O + 2 NADP+ | cytosol | 2.3.1.86 | ACB1 [YGR037C] and ACC1 [YNR016C] and (FAS1 [YKL182W] and FAS2 [YPL231W]) | -
R_FAS120COA: Fatty acyl CoA synthase  n C120CoA | Decanoyl CoA n C100CoA + 3 H + Malonyl_CoA + 2 Nicotinamide adenine dinucleotide phosphate reduced -> CO2 + Coenzyme_A + Dodecanoyl CoA n C120CoA + H2O + 2 NADP+ | cytosol | 2.3.1.86 | ACB1 [YGR037C] and ACC1 [YNR016C] and (FAS1 [YKL182W] and FAS2 [YPL231W]) | -
R_FAS140COA: Fatty acyl CoA synthase  n C140CoA | Dodecanoyl CoA n C120CoA + 3 H + Malonyl_CoA + 2 Nicotinamide adenine dinucleotide phosphate reduced -> CO2 + Coenzyme_A + H2O + 2 NADP+ + Tetradecanoyl CoA n C140CoA | cytosol | 2.3.1.86 | ACB1 [YGR037C] and ACC1 [YNR016C] and (FAS1 [YKL182W] and FAS2 [YPL231W]) | -
R_FAS160COA: Fatty acyl CoA synthase  n C160CoA | 3 H + Malonyl_CoA + 2 Nicotinamide adenine dinucleotide phosphate reduced + Tetradecanoyl CoA n C140CoA -> CO2 + Coenzyme_A + H2O + 2 NADP+ + Palmitoyl CoA n C160CoA | cytosol | 2.3.1.86 | ACB1 [YGR037C] and ACC1 [YNR016C] and (FAS1 [YKL182W] and FAS2 [YPL231W]) | -
R_FAS180COA: Fatty acyl CoA synthase  n C180CoA | 3 H + Malonyl_CoA + 2 Nicotinamide adenine dinucleotide phosphate reduced + Palmitoyl CoA n C160CoA -> CO2 + Coenzyme_A + H2O + 2 NADP+ + Stearoyl CoA n C180CoA | cytosol | 2.3.1.86 | ACB1 [YGR037C] and ACC1 [YNR016C] and (FAS1 [YKL182W] and FAS2 [YPL231W]) | -